Pathway: Propanoate metabolism - Candidatus Liberibacter asiaticus gxpsy
KEGG pathway laa00640
Organism: Candidatus Liberibacter asiaticus gxpsy (Prokaryotes > Bacteria > Alphaproteobacteria > Liberibacter)
Derived from the reference map by orthology, which does not show that the pathway is active here.
Class: Metabolism > Carbohydrate metabolism

[Reactions]
(Z)-But-2-ene-1,2,3-tricarboxylate <=> (2S,3R)-3-Hydroxybutane-1,2,3-tricarboxylate. (2S,3R)-3-Hydroxybutane-1,2,3-tricarboxylate <=> (Z)-But-2-ene-1,2,3-tricarboxylate + H2O (R04425, EC 4.2.1.99). Catalysed by aconitate hydratase A / 2-methylisocitrate dehydratase: WSI_01590.
Enzyme N6-(dihydrolipoyl)lysine => Enzyme N6-(lipoyl)lysine. Enzyme N6-(dihydrolipoyl)lysine + NAD+ <=> Enzyme N6-(lipoyl)lysine + NADH + H+ (R07618, EC 1.8.1.4). Catalysed by dihydrolipoyl dehydrogenase: WSI_02590, WSI_04605.
Acetyl-CoA => Malonyl-CoA. ATP + Acetyl-CoA + HCO3- <=> ADP + Orthophosphate + Malonyl-CoA (R00742, EC 6.4.1.2). Catalysed by acetyl-CoA carboxylase, biotin carboxylase subunit: WSI_00680; acetyl-CoA carboxylase carboxyl transferase subunit alpha: WSI_03020; acetyl-CoA carboxylase carboxyl transferase subunit beta: WSI_01860; acetyl-CoA carboxylase biotin carboxyl carrier protein: WSI_00675.
Succinate <=> Succinyl-CoA. ATP + Succinate + CoA <=> ADP + Orthophosphate + Succinyl-CoA (R00405, EC 6.2.1.5). Catalysed by succinyl-CoA synthetase alpha subunit: WSI_04590; succinyl-CoA synthetase beta subunit: WSI_04585.
